4 hydroxyphenylacetate catabolism in an organism or community that the file does not name
Subsystem of 793 (emmaatlls/git_repository_emma), a genome-scale metabolic model of an organism or community that the file does not name. It holds 9 reactions and 9 genes.
The model file names no subsystems; reactions are grouped by the subsystem or pathway that their identifiers have in BiGG, VMH, KEGG or MetaCyc, so a group may be only a fragment of its pathway.

reaction | equation | compartment | EC | gene rule | PMID
4 hydroxyphenylacetate 3 monooxygenase nadh | 4 Hydroxyphenylacetic acid C8H8O3 + H+ + Nicotinamide adenine dinucleotide - reduced + O2 => 3-4-Dihydroxyphenylacetate + H2O + Nicotinamide adenine dinucleotide | cytosol | 1.14.14.9 | COIDJP_03043 | -
3 4 dihydroxyphenylacetate 2 3 dioxygenase | 3-4-Dihydroxyphenylacetate + O2 => 2-Hydroxy-5-carboxymethylmuconate-Semialdehyde + H+ | cytosol | 1.13.11.15 | COIDJP_01373 | -
4 carboxy 2 hydroxymuconate 6 semialdehyde dehydrogenase | 2-Hydroxy-5-carboxymethylmuconate-Semialdehyde + H2O + Nicotinamide adenine dinucleotide => 5-Carboxymethyl-2-hydroxymuconate + 2 H+ + Nicotinamide adenine dinucleotide - reduced | cytosol | 1.1.1.312, 1.2.1.60 | COIDJP_01374 | -
5 carboxymethyl 2 hydroxymuconate delta isomerase | 5-Carboxymethyl-2-hydroxymuconate => 5-Carboxy-2-oxohept-3-enedioate | cytosol | 5.3.3.10 | COIDJP_01372 or COIDJP_03872 | -
5 carboxy 2 oxohept 3 enedioate decarboxylation | 5-Carboxy-2-oxohept-3-enedioate + H+ => 2-Hydroxyhepta-2-4-dienedioate + CO2 | cytosol | - | COIDJP_01376 | -
2hh24dd hydratase | 2-Hydroxyhepta-2-4-dienedioate + H2O => 4-Hydroxy-2-ketopimelate | cytosol | - | COIDJP_01370 | -
4h2kpi Lyase | 4-Hydroxy-2-ketopimelate => Pyruvate + Succinic semialdehyde | cytosol | 4.1.2.52 | COIDJP_01369 | -
4 hydroxyphenylacetate 3 monooxygenase nadh | 4-Hydroxyphenylacetate + H+ + Nicotinamide adenine dinucleotide - reduced + O2 => 3-4-Dihydroxyphenylacetate + H2O + Nicotinamide adenine dinucleotide | cytosol | 1.14.14.9 | COIDJP_03043 or COIDJP_03310 | -
3 4 dihydroxyphenylacetate 2 3 dioxygenase | 3-4-Dihydroxyphenylacetate + O2 => 2-Hydroxy-5-carboxymethylmuconate-Semialdehyde + H+ | cytosol | 1.13.11.15 | COIDJP_01373 | -